Taurine and hypotaurine metabolism in Microcystis aeruginosa PCC 9806
Subsystem of Microcystis_aeruginosa_PCC_9806_net_KBase_model (jackmeersman/ComputationalBiologyResearch), a genome-scale metabolic model of Microcystis aeruginosa PCC 9806. It holds 3 reactions and 3 genes.
The model file names no subsystems; reactions are grouped by the subsystem or pathway that their identifiers have in BiGG, VMH, KEGG or MetaCyc, so a group may be only a fragment of its pathway.

- ATP + Acetate ⇌ ADP + Acetylphosphate in the cytosol_0. ATP:acetate phosphotransferase (EC 2.7.2.1, 2.7.2.15), encoded by kb|g.24953.CDS.2627.
- Phosphate + Acetyl-CoA ⇌ CoA + Acetylphosphate in the cytosol_0. acetyl CoA phosphate acetyltransferase (EC 2.3.1.8), encoded by kb|g.24953.CDS.2805.
- L-Arginine + Taurine ⇌ Ornithine + Taurocyamine in the cytosol_0. L-arginine:taurine amidinotransferase (EC 2.1.4.1), encoded by kb|g.24953.CDS.3694.